2702.464 (emmamglass/bacterialvaginosis_interactions): Reactions with no subsystem
Organism: Gardnerella vaginalis
95 reactions and 37 genes.
The model names genes by KEGG entries, such as pfla:Pflav_073950. These are probably homologs, not this organism's own genes.

reaction | equation | compartment | EC | gene rule | PMID
O3-Acetyl-L-serine acetate-lyase (adding hydrogen sulfide) | H2S2O3 + O-Acetyl-L-serine + trdrd <-> Acetate + Sulfite + L-Cysteine + trdox + H+ | cytosol | 2.5.1.47, 2.5.1.49 | pfla:Pflav_073950 or gva:HMPREF0424_0549 | -
Citrate Oxaloacetate-Lyase (Forming Acetate From The Pro-S Carboxymethyl Group Of Citrate) | Citrate <-> Acetate + Oxaloacetate | cytosol | 4.1.3.6 | - | -
Hydrogen Sulfide Nadp Oxidoreductase | 3 H2O + NADP + H2S <-> NADPH + 5 H+ + Sulfite | cytosol | - | - | -
Amp,Sulfite:Thioredoxin-Disulfide Oxidoreductase(Adenosine-5'-Phosphosulfate-Forming) | APS + trdrd <-> AMP + H+ + Sulfite + trdox | cytosol | 1.8.4.10 | - | -
Protein biosynthesis | 0.05 L-Histidine + 0.5 L-Alanine + 0.25 L-Arginine + 0.5 L-Asparagine + 0.5 L-Aspartate + 0.05 L-Cysteine + 0.25 L-Glutamine + 0.5 L-Glutamate + 0.5 Glycine + 0.5 L-Isoleucine + 0.5 L-Leucine + 0.5 L-Lysine + 0.25 L-Methionine + 0.5 L-Phenylalanine + 0.25 L-Proline + 0.5 L-Serine + 0.5 L-Threonine + 0.05 L-Tryptophan + 0.25 L-Tyrosine + 0.5 L-Valine + H2O + 20 ATP -> Protein biosynthesis + 20 ADP + 20 Phosphate | cytosol | - | - | -
Biomass Reaction | 0.4 Protein biosynthesis + 0.15 RNA transcription + 0.05 DNA replication + 0.05 Lipid + 0.2 Cell Wall polymer + 0.2 Cofactor Pool + 20 H2O + 20 ATP -> Biomass + 20 ADP + 20 Phosphate | cytosol | - | - | -
Udp-Glucose:1,2-Diacyl-3-O-(Alpha-D-Glucopyranosyl)-Sn-Glycerol (1->2) Glucosyltransferase | 1,2-Diacyl-3-O-(alpha-D-glucopyranosyl)-sn-glycerol + UDP-glucose <-> Glcalpha1->2Glcalpha1->3acyl2Gro + UDP | cytosol | 2.4.1.208 | lbw:C3V36_09145 | -
Pled | 2 GTP <-> cdiGMP + 2 PPi + 2 H+ | cytosol | 2.7.7.65 | scl:sce8626 or pcay:FRD00_28285 or nap:C3L23_05350 or mbu:Mbur_1899 or gba:J421_2715 | -
Atp:L-Selenomethione S-Adenosyltransferase | H2O + ATP + Selenomethionine <-> Se-Adenosylselenomethionine + Phosphate + PPi + H+ | cytosol | 2.5.1.6 | gva:HMPREF0424_0913 | -
Monocarboxylic acid amide amidohydrolase | Monocarboxylic acid amide + H2O <-> Carboxylic acid + NH3 | cytosol | 3.5.1.4 | lagg:B0E33_10030 | -
Os03g0599800 protein | UDP-L-arabinofuranose <-> UDP-L-arabinose | cytosol | 5.4.99.30 | gva:HMPREF0424_1179 or lacy:A4V08_23345 | -
ATP:adenylylsulfate 3'-phosphotransferase | Adenylylselenate + ATP <-> 3'-Phosphoadenylylselenate + ADP + H+ | cytosol | 2.7.1.25 | abq:ABAZ39_06030 or rpd:RPD_1153 or rpe:RPE_1761 or gak:X907_0578 | -
ATP:N-acetyl-D-glucosamine 1-phosphotransferase | ATP + N-Acetyl-beta-D-glucosamine <-> 2-acetamido-2-deoxy-1-O-phosphonato-alpha-D-glucopyranose + ADP + H+ | cytosol | 2.7.1.162 | mro:MROS_1678 | -
Alpha-Amylase, Amy3, Putative / 1,4-Alpha-D-Glucan Glucanohydrolase, Putative | Starch <-> Dextrin | cytosol | 3.2.1.1 | gva:HMPREF0424_1294 or gva:HMPREF0424_0609 | -
N-Acetylmuramoyl-Ala amidohydrolase | N-Acetylmuramoyl-Ala + H2O <-> N-Acetyl-D-muramoate + L-Alanine | cytosol | 3.5.1.28 | cth:Cthe_0605 or lagl:BEN83_03485 or aur:HMPREF9243_1865 | -
aminopeptidase (ala-leu) | L-ala-L-leu + H2O <-> L-Alanine + L-Leucine | cytosol | - | - | -
aminopeptidase (met-ala) | L-met-L-ala + H2O <-> L-Alanine + L-Methionine | cytosol | - | - | -
aminopeptidase (ala-his) | L-ala-L-his + H2O <-> L-Alanine + L-Histidine | cytosol | - | - | -
aminopeptidase (ala-gln) | L-ala-L-gln + H2O <-> L-Alanine + L-Glutamine | cytosol | - | - | -
para-aminobenzoate synthetase component II | L-Glutamine + Chorismate -> ABEE + Pyruvate + L-Glutamate + H+ | cytosol | - | - | -
(S)-2-Acetolactate pyruvate-lyase (carboxylating) | 2-Hydroxyethyl-ThPP + Pyruvate <-> (2S)-2-hydroxy-2-methyl-3-oxobutanoate + TPP | cytosol | 2.2.1.6 | gva:HMPREF0424_1043 | -
(S)-2-Aceto-2-hydroxybutanoate pyruvate-lyase (carboxylating) | 2-Oxobutyrate + 2-Hydroxyethyl-ThPP <-> 2-Aceto-2-hydroxybutanoate + TPP | cytosol | 2.2.1.6 | gva:HMPREF0424_1043 | -
2-Acetolactate pyruvate-lyase (carboxylating) | Pyruvate + 2-Hydroxyethyl-ThPP <-> TPP + ALCTT | cytosol | 2.2.1.6 | gva:HMPREF0424_1043 | -
Pyruvate Oxidase (2) | H2O + 1.5 O2 + Phosphate + Pyruvate + H+ <-> CO2 + 2 H2O2 + Acetylphosphate | cytosol | - | - | -
Cofactor Pool | 0.005 K+ + 0.005 BIOT + 0.005 PAN + 0.005 Pyridoxol + 0.005 Folate + 0.005 Nicotinamide + 0.005 ABEE + 0.005 Riboflavin + 0.005 Thiamin + 0.005 Co2+ + 0.005 Mn2+ + 0.005 Mg + 0.005 Na+ + 0.005 Ca2+ + 0.005 Fe2+ + 0.005 Cl- + 0.005 Acetyl-CoA + 0.0005 CoA + 0.0005 FAD + 0.005 NAD + 0.005 NADH + 0.005 NADP + 0.005 NADPH + 0.005 ATP + 0.005 ADP + 0.5 Phosphate + 0.005 PPi + 0.005 GTP + 0.005 GDP -> Cofactor Pool | cytosol | - | - | -
precorrin-6Y C5,15-methyltransferase (decarboxylating) | Cobalt-precorrin 6B + 2 S-Adenosyl-L-methionine <-> Cobalt-precorrin 8 + CO2 + 2 S-Adenosyl-homocysteine + H+ | cytosol | 2.1.1.132 | lmh:LMHCC_1455 | -
Glucose 6-Phosphate Dehydrogenase (G6P-A) | NADP + 6-O-phosphonato-alpha-D-glucopyranose <-> NADPH + H+ + 6-phospho-D-glucono-1-5-lactone | cytosol | 1.1.1.49 | gva:HMPREF0424_0185 | -
CTP:tRNA cytidylyltransferase | tRNA with a 3' cytidine + CTP <-> tRNA with a 3' CC + PPi + H+ | cytosol | 2.7.7.72 | chu:CHU_2535 | -
ATP:tRNA adenylyltransferase | tRNA with a 3' CC + ATP <-> tRNA with a 3' CCA end + PPi + H+ | cytosol | 2.7.7.72 | chu:CHU_2535 | -
tRNA-guanine:queuine tRNA-ribosyltransferase | Base Q + tRNA guanine <-> tRNA queuine + Guanine | cytosol | 2.4.2.29 | gva:HMPREF0424_1343 | -
dTDPglucose 4-epimerase | dTDPglucose <-> dTDP-galactose | cytosol | 5.1.3.2 | gva:HMPREF0424_1119 | -
biotin carboxylase | ATP + H2CO3 + Holo-[carboxylase] <-> Carboxybiotin-carboxyl-carrier protein + ADP + Phosphate + H+ | cytosol | 6.3.4.14 | gva:HMPREF0424_1199 | -
Fructokinase | ATP + D-Fructose <-> ADP + H+ + D-fructose-6-phosphate | cytosol | 2.7.1.1, 2.7.1.4 | gva:HMPREF0424_0462 | -
R05617_c | 14 Farnesylfarnesylgeraniol + 37 1-4-Dihydroxy-2-naphthoate <-> 47 2dmmq7 + 27 CO2 + 14 PPi + 135 H+ | cytosol | - | gva:HMPREF0424_0615 | -
Cyanoglycoside glucohydrolase | Cyanoglycoside + H2O <-> Cyanohydrin + D-Glucose | cytosol | 3.2.1.21 | now:GBF35_11770 | -
B-Galactosidase | D-Glucose + Galactose -> LACT + H2O | cytosol | 3.2.1.108, 3.2.1.23 | bbf:BBB_0459 or bbp:BBPR_0482 | -
acyl carrier protein synthase, mitochondrial | H2O + CoA -> Adenosine 3-5-bisphosphate + 2 H+ + Phosphopantetheine | cytosol | - | - | -
3'(2'),5'-BISPHOSPHATE-NUCLEOTIDASE-RXN | H2O + Adenosine 3-5-bisphosphate -> Phosphate + AMP | cytosol | 3.1.3.7 | kst:KSMBR1_2007 or dal:Dalk_2742 or gva:HMPREF0424_0442 | -
Teichoic acid biosynthesis | CDPglycerol + N-Acetyl-beta-D-mannosaminyl-1,4-N-acetyl-D- glucosaminyldiphosphoundecaprenol -> Teichoic acid + CMP | cytosol | - | - | -
Gram positive cell wall biosynthesis | 1.5 generic peptidoglycan (mass) + 0.05 Teichoic acid -> Cell Wall polymer | cytosol | - | - | -
protoporphyrinogen oxidase anaerobic | ProtoporphyrinogenIX <-> 6 H+ + Protoporphyrin | cytosol | - | - | -
Protoporphyrinogen oxidase | 3 O2 + 6 H+ + ProtoporphyrinogenIX <-> 6 H2O + Protoporphyrin | cytosol | 1.3.3.4 | - | -
tetrapeptide L,D-carboxypeptidase | L-alanine-D-glutamate-meso-2,6-diaminoheptanedioate-D-alanine + H2O <-> L-alanine-D-glutamate-meso-2,6-diaminoheptanedioate + D-Alanine | cytosol | - | - | -
UDP-N-acetylmuramate:L-alanyl-gamma-D-glutamyl-meso-diaminopimelate ligase | ATP + UDP-MurNAc + L-alanine-D-glutamate-meso-2,6-diaminoheptanedioate <-> ADP + Phosphate + H+ + UDP-N-acetylmuramoyl-L-alanyl-D-gamma-glutamyl-meso-2-6-diaminopimelate | cytosol | - | - | -
Aldehyde Dehydrogenase [Nad(P)+] | octanoate + NADH -> alpha-Tolualdehyde + H2O + NAD + 6 H+ | cytosol | 1.2.1.3, 1.2.1.5 | - | -
5',5'''-P-1,P-4-tetraphosphate phosphorylase | ADP + GTP + H+ <-> H2O + Phosphate + AppppA | cytosol | - | - | -
myristoyl-UDP-glucosyltransferase (monoglucosyl) | 1,2-Diacyl-sn-glycerol ditetradecanoyl + UDP-glucose <-> Monoglucosyl-1,2 dimyristoylglycerol + UDP | cytosol | - | - | -
Lipid composition | 0.005 Phosphatidylglycerophosphate ditetradecanoyl + 0.005 Phosphatidylglycerophosphate dihexadecanoyl + 0.005 Phosphatidylglycerol dioctadecanoyl + 0.005 Diglucosyl-1,2 dipalmitoylglycerol + 0.005 Diglucosyl-1,2 dimyristoylglycerol + 0.005 Monoglucosyl-1,2 dipalmitoylglycerol + 0.005 Monoglucosyl-1,2 dimyristoylglycerol -> Lipid | cytosol | - | - | -
myristoyl-UDP-glucosyltransferase (diglucosyl) | UDP-glucose + Monoglucosyl-1,2 dimyristoylglycerol <-> UDP + Diglucosyl-1,2 dimyristoylglycerol | cytosol | - | - | -
Decaprenyl diphosphate synthase | 7 Isopentenyldiphosphate + Farnesyldiphosphate <-> (E,E,E,E,E,E,E,Z,Z) Decaprenyl diphosphate + 7 PPi + 7 H+ | cytosol | - | - | -
undecaprenyl-diphosphate synthase | (E,E,E,E,E,E,E,Z,Z) Decaprenyl diphosphate + Isopentenyldiphosphate <-> PPi + H+ + Bactoprenyl diphosphate | cytosol | - | - | -
Biotin synthase | Dethiobiotin + H2O + ATP + 2 NAD + H2S -> 2 NADH + PPi + AMP + 3 H+ + BIOT | cytosol | - | - | -
(E)-Octaprenyl-Diphosphate:Isopentenyl-Diphosphate Octaprenyltranstransferase | Isopentenyldiphosphate + Farnesylfarnesylgeraniol -> Solanesyl diphosphate + PPi + H+ | cytosol | 2.5.1.-, 2.5.1.84, 2.5.1.85 | - | -
OPPSYN-RXN | Solanesyl diphosphate + Isopentenyldiphosphate -> (2E,6E,10E,14E,18E,22E,26E,30E,34E)-3,7,11,15,19,23,27,31,35,39-decamethyltetraconta-2,6,10,14,18,22,26,30,34,38-decaen-1-yl diphosphate + PPi + H+ | cytosol | 2.5.1.- | - | -
undecaprenyl-diphosphate synthase | Isopentenyldiphosphate + (2E,6E,10E,14E,18E,22E,26E,30E,34E)-3,7,11,15,19,23,27,31,35,39-decamethyltetraconta-2,6,10,14,18,22,26,30,34,38-decaen-1-yl diphosphate -> PPi + H+ + Bactoprenyl diphosphate | cytosol | - | - | -
Hydrogen-sulfide:ferredoxin oxidoreductase | 3 H2O + Selenide + 6 Oxidizedferredoxin <-> 7 H+ + Selenite + 6 Reducedferredoxin | cytosol | 1.8.7.1 | - | -
Hydrogen selenide:NADP+ oxidoreductase | 3 H2O + 3 NADPH + Selenide <-> 3 NADP + 10 H+ + Selenite | cytosol | 1.8.1.2 | - | -
palmitoyl-UDP-glucosyltransferase (monoglucosyl) | 1,2-Diacyl-sn-glycerol dihexadecanoyl + UDP-glucose <-> UDP + Monoglucosyl-1,2 dipalmitoylglycerol | cytosol | - | - | -
palmitoyl-UDP-glucosyltransferase (diglucosyl) | UDP-glucose + Monoglucosyl-1,2 dipalmitoylglycerol <-> UDP + Diglucosyl-1,2 dipalmitoylglycerol | cytosol | - | - | -
Phosphatidylglycerol synthase (n-C14:0) | CDP-1,2-ditetradecanoylglycerol + Glycerol-3-phosphate <-> CMP + Phosphatidylglycerophosphate ditetradecanoyl | cytosol | 2.7.8.5 | - | -
Nicotinate Nucleotide Pyrophosphate Phosphoribosyltransferase Carboxylating | 3 Quinolinate + H+ + 5 PRPP -> 6 PPi + 13 CO + 3 Nicotinate ribonucleotide | cytosol | - | - | -
Utp-Monosaccharide-1-Phosphate Uridylyltransferase | UTP + N-Acetyl-D-glucosamine1-phosphate <-> PPi + UDP-N-acetyl-D-mannosamine | cytosol | 2.7.7.64 | - | -
Peptidoglycan synthesis | Undecaprenyl-diphospho-N-acetylmuramoyl-(N-acetylglucosamine)-L-alanyl-gamma-D-glutamyl-L-lysyl-D-alanyl-D-alanine + Undecaprenyl-diphospho-N-acetylmuramoyl--N-acetylglucosamine-L-ala-D-glu-meso-2-6-diaminopimeloyl-D-ala-D-ala + 4 ATP + H2O -> generic peptidoglycan (mass) + Bactoprenyl diphosphate + 0.5 D-Alanine + 4 ADP + 4 Phosphate | cytosol | - | - | -
Fructoselysine Kinase | ATP + fructoselysine <-> ADP + fructoselysine Phosphate | cytosol | - | - | -
Fructoselysine phosphate deglycase | fructoselysine Phosphate + H2O <-> L-Lysine + H+ + D-glucose-6-phosphate | cytosol | - | - | -
Myristicoyl-CoA desaturase (n-C14:0CoA -> n-C14:1CoA) | Myristoyl-CoA + NADPH + O2 + 2 H+ <-> 2 H2O + NADP + Tetradecenoyl-CoA | cytosol | - | - | -
Fatty acid oxidation (double bond on odd num. carbon), peroxisomal | Tetradecenoyl-CoA + 6 H2O + 6 NAD + 5 O2 + 6 CoA <-> 6 NADH + 7 Acetyl-CoA + 5 H2O2 + 7 H+ | cytosol | - | - | -
Threonine dehydrogenase | Acetyl-CoA + Glycine + H2 -> CoA + L-Threonine | cytosol | - | - | -
fatty acid oxidation (tetradecansoyl-CoA), peroxisomal | 3 H2O + 3 NAD + 3 O2 + 3 CoA + Lignoceroyl-CoA <-> 3 NADH + 3 Acetyl-CoA + 3 H2O2 + 3 H+ + strcoa | cytosol | - | - | -
stearoyl-1-acylglycerol-3-phosphate O-acyltransferase | H+ + strcoa + 1-octadecanoyl-sn-glycerol 3-phosphate <-> 1,2-dioctadecanoyl-sn-glycerol 3-phosphate + CoA | cytosol | 2.3.1.51 | - | -
cardiolipin hydrolase (periplasm, n-C18:0) | cardiolipin tetraoctadecanoyl + H2O <-> 1,2-dioctadecanoyl-sn-glycerol 3-phosphate + Phosphatidylglycerol dioctadecanoyl | cytosol | - | - | -
cardiolipin synthase (periplasmic, n-C18:0) | 2 Phosphatidylglycerol dioctadecanoyl <-> Glycerol + cardiolipin tetraoctadecanoyl | cytosol | - | - | -
fatty-acid--CoA ligase (n-C24:0), peroxisomal | tetracosanoate + ATP + CoA -> Lignoceroyl-CoA + PPi + AMP + H+ | cytosol | - | - | -
CTP:D-fructose-6-phosphate 1-phosphotransferase | CTP + 6-O-phosphonato-beta-D-fructofuranose <-> 1,6-di-O-phosphonato-beta-D-fructofuranose + H+ + CDP | cytosol | 2.7.1.11 | - | -
UTP:D-fructose-6-phosphate 1-phosphotransferase | UTP + 6-O-phosphonato-beta-D-fructofuranose <-> UDP + H+ + 1,6-di-O-phosphonato-beta-D-fructofuranose | cytosol | 2.7.1.11 | - | -
CDP-Diacylglycerol pyrophostatase (n-C14:0) | CDP-1,2-ditetradecanoylglycerol + H2O <-> 1,2-ditetradecanoyl-sn-glycerol 3-phosphate + CMP + H+ | cytosol | 3.6.1.26 | - | -
diacylglycerol kinase (n-C14:0) | ATP + 1,2-Diacyl-sn-glycerol ditetradecanoyl <-> ADP + 1,2-ditetradecanoyl-sn-glycerol 3-phosphate | cytosol | 2.7.1.107 | - | -
myristoyl-1-acylglycerol-3-phosphate O-acyltransferase | H+ + Myristoyl-CoA + 1-tetradecanoyl-sn-glycerol 3-phosphate <-> CoA + 1,2-ditetradecanoyl-sn-glycerol 3-phosphate | cytosol | 2.3.1.51 | - | -
Phosphatidylglycerol synthase (n-C16:0) | CDP-1,2-dihexadecanoylglycerol + Glycerol-3-phosphate <-> CMP + Phosphatidylglycerophosphate dihexadecanoyl | cytosol | 2.7.8.5 | - | -
acyl-[acyl-carrier-protein] synthetase  (n-C8:0) | octanoate + ATP + ACP <-> PPi + AMP + H+ + Octanoyl-ACP | cytosol | 6.2.1.20, 6.2.1.47 | - | -
Ornithine Ketoacid Aminotransferase | Glyoxalate + Ornithine <-> Glycine + L-Glutamate5-semialdehyde | cytosol | 2.6.1.13 | - | -
myristoyl-glycerol-3-phosphate O-acyltransferase | Glycerol-3-phosphate + Myristoyl-CoA <-> 1-tetradecanoyl-sn-glycerol 3-phosphate + CoA | cytosol | 2.3.1.15 | - | -
DNA replication | dATP + 0.5 dCTP + TTP + 0.5 dGTP + 4 ATP + H2O -> DNA replication + 4 ADP + 4 Phosphate + PPi | cytosol | - | - | -
Sodium Pump | H2O [extracellular] + ATP [cytosol] + 2 K+ [extracellular] + 3 Na+ [extracellular] <-> ADP [cytosol] + Phosphate [cytosol] + H+ [cytosol] + 2 K+ [cytosol] + 3 Na+ [cytosol] | several | 3.6.3.9, 7.2.2.l | - | -
Glycerol-3-Phosphate: Acyl-Coa Acyltransferase (16:0) | H+ + Glycerol-3-phosphate + Palmitoyl-CoA <-> CoA + 1-hexadecanoyl-sn-glycerol 3-phosphate | cytosol | 2.3.1.15 | - | -
palmitoyl-1-acylglycerol-3-phosphate O-acyltransferase | 1-hexadecanoyl-sn-glycerol 3-phosphate + Palmitoyl-CoA <-> 1,2-dihexadecanoyl-sn-glycerol 3-phosphate + CoA | cytosol | 2.3.1.51 | - | -
diacylglycerol kinase (n-C16:0) | ATP + 1,2-Diacyl-sn-glycerol dihexadecanoyl <-> ADP + 1,2-dihexadecanoyl-sn-glycerol 3-phosphate | cytosol | 2.7.1.107 | - | -
CDP-Diacylglycerol pyrophostatase (n-C16:0) | CDP-1,2-dihexadecanoylglycerol + H2O <-> CMP + H+ + 1,2-dihexadecanoyl-sn-glycerol 3-phosphate | cytosol | 3.6.1.26 | - | -
aminopeptidase (pro-gly) | L-Prolinylglycine + H2O -> Glycine + 2 H+ + L-Proline | cytosol | 3.4.11.2 | - | -
RNA transcription | 0.5 CTP + 0.5 UTP + 2 ATP + 0.5 GTP + H2O -> RNA transcription + 2 ADP + 2 Phosphate + PPi | cytosol | - | - | -
rxn40643_c | 4 O2 + 2 L-Arginine + 4 H+ + 3 Reduced-flavodoxins <-> 4 H2O + 2 Citrulline + 2 NO + 3 Oxidized-flavodoxins | cytosol | 1.14.14.47 | - | -
nitrogenase | N2 + 8 ferredoxin (reduced) 2[4Fe-4S] + 32 H2O + 32 ATP <-> H2 + 8 ferredoxin (oxidized) 2[4Fe-4S] + 32 ADP + 32 Phosphate + 2 NH3 + 22 H+ | cytosol | - | - | -
rxn41598_c | 40 H2O + 40 ATP + N2 + 12 Reduced-ferredoxins <-> 40 ADP + 40 Phosphate + 2 NH3 + 26 H+ + 3 H2 + 12 Oxidized-ferredoxins | cytosol | 1.18.6.2 | - | -
rxn41785_c | NAD + 2 Formate + 2 Oxidized-ferredoxins <-> NADH + 2 CO2 + H+ + 2 Reduced-ferredoxins | cytosol | 1.17.1.11 | - | -
indolepyruvate ferredoxin oxidoreductase (phenylpyvurate) | CoA + Phenylpyruvate + 2 ferredoxin (oxidized) 2[4Fe-4S] <-> CO2 + H+ + Phenylacetyl-CoA + 2 ferredoxin (reduced) 2[4Fe-4S] | cytosol | - | - | -